# Polyketide sugar unit biosynthesis - Pseudomonas sp. Os17
KEGG pathway psos00523
Organism: Pseudomonas sp. Os17 (Prokaryotes > Bacteria > other Gammaproteobacteria > Pseudomonas)
Projected from a reference pathway through KEGG orthologs, so not all of it need apply to this organism.
Class: Metabolism > Metabolism of terpenoids and polyketides

dTDP-L-Rha biosynthesis, Glc-1P => dTDP-L-Rha (module M00793, complete in this genome)
1. D-Glucose 1-phosphate => dTDP-glucose. dTTP + D-Glucose 1-phosphate <=> Diphosphate + dTDP-glucose (R02328, EC 2.7.7.24). Catalysed by glucose-1-phosphate thymidylyltransferase: rfbA1 (POS17_0311).
2. dTDP-glucose => dTDP-4-oxo-6-deoxy-D-glucose. dTDP-glucose <=> dTDP-4-oxo-6-deoxy-D-glucose + H2O (R06513, EC 4.2.1.46). Catalysed by dTDP-glucose 4,6-dehydratase: rfbB (POS17_0312).
3. dTDP-4-oxo-6-deoxy-D-glucose <=> dTDP-4-dehydro-beta-L-rhamnose (R06514, EC 5.1.3.13). Catalysed by dTDP-4-dehydrorhamnose 3,5-epimerase: POS17_0310, rfbC (POS17_1645).
4. dTDP-4-dehydro-beta-L-rhamnose => dTDP-L-rhamnose. dTDP-L-rhamnose + NADP+ <=> dTDP-4-dehydro-beta-L-rhamnose + NADPH + H+ (R02777, EC 1.1.1.133). Catalysed by dTDP-4-dehydrorhamnose reductase: rfbD (POS17_0309), POS17_5483, POS17_4984.

Modules complete in this genome
dTDP-L-Rha biosynthesis, Glc-1P => dTDP-L-Rha (M00793)
